Organism: Bacteroides sp. 9_1_42FAA
Category: Metabolite Pathway / Metabolic
Propagated by homology from SMP0002093

Description:
NAD kinase is required for converting NAD to NADP in various organisms such as groups of archaea, eubacteria and eukaryotes. For example, NAD kinase has shown its important role for the growth in Salmonella enterica and the importance in E.coli. NADP can be converted back to NAD via facilitation of alkaline phosphatase with water (hydroxylation).

Pathway: NAD Phosphorylation and Dephosphorylation (SMP0359703)